Fatty acid biosynthesis in an organism or community that the file does not name
Subsystem of bin13.mdl (vicru93/Community-scale-metabolic-modelling-in-AD), a genome-scale metabolic model of an organism or community that the file does not name. It holds 35 reactions and 24 genes.
The model file names no subsystems; reactions are grouped by the subsystem or pathway that their identifiers have in BiGG, VMH, KEGG or MetaCyc, so a group may be only a fragment of its pathway.

reaction | equation | compartment | EC | gene rule | PMID
rxn05334_c0: (3R)-3-Hydroxybutanoyl-[acyl-carrier-protein] hydro-lyase | (R)-3-Hydroxyoctanoyl-[acyl-carrier protein] <=> H2O + (2E)-Octenoyl-[acp] | cytosol | 4.2.1.58, 4.2.1.61, 2.3.1.85, 4.2.1.59, 2.3.1.86 | bin13.fa_assembly.RAST.CDS.217_mRNA and bin13.fa_assembly.RAST.CDS.217 | -
rxn05325_c0: Octanoyl-[acyl-carrier protein]:malonyl-CoA C-acyltransferase(decarboxylating, oxoacyl- and enoyl-reducing) | NADH + H+ + (2E)-Octenoyl-[acp] => NAD + Octanoyl-ACP | cytosol | 1.3.1.9, 2.3.1.86 | bin13.fa_assembly.RAST.CDS.1828 | -
rxn05343_c0: Octanoyl-[acyl-carrier protein]:malonyl-[acyl-carrier-protein] C-acyltransferase (decarboxylating) | Octanoyl-ACP + Malonyl-acyl-carrierprotein- => CO2 + 3-oxodecanoyl-acp + ACP | cytosol | 2.3.1.41, 2.3.1.179, 2.3.1.180, 2.3.1.85, 2.3.1.86 | bin13.fa_assembly.RAST.CDS.222 and bin13.fa_assembly.RAST.CDS.222_mRNA | -
rxn05338_c0: (3R)-3-Hydroxydecanoyl-[acyl-carrier-protein]:NADP+ oxidoreductase | NADP + (R)-3-Hydroxydecanoyl-[acyl-carrier protein] <=> NADPH + H+ + 3-oxodecanoyl-acp | cytosol | 2.3.1.85, 2.3.1.86, 1.1.1.100 | (bin13.fa_assembly.RAST.CDS.1941_mRNA and bin13.fa_assembly.RAST.CDS.188_mRNA and bin13.fa_assembly.RAST.CDS.1941 and bin13.fa_assembly.RAST.CDS.188) or bin13.fa_assembly.RAST.CDS.1830 | -
rxn05458_c0: [Acyl-carrier-protein] acetyltransferase | CoA + H+ + hexadecanoyl-acp <=> Palmitoyl-CoA + ACP | cytosol | - | bin13.fa_assembly.RAST.CDS.1829 and bin13.fa_assembly.RAST.CDS.1829_mRNA | -
rxn05465_c0: Malonyl-CoA:[acyl-carrier-protein] S-malonyltransferase | H+ + Malonyl-CoA + ACP <=> CoA + Malonyl-acyl-carrierprotein- | cytosol | 2.3.1.85, 2.3.1.86, 2.3.1.39 | bin13.fa_assembly.RAST.CDS.1829 and bin13.fa_assembly.RAST.CDS.1829_mRNA and bin13.fa_assembly.RAST.CDS.1212 and bin13.fa_assembly.RAST.CDS.1212_mRNA | -
rxn05346_c0: butyryl-[acyl-carrier protein]:malonyl-[acyl-carrier-protein] C-acyltransferase (decarboxylating) | Butyryl-ACP + Malonyl-acyl-carrierprotein- => CO2 + 3-Oxohexanoyl-[acp] + ACP | cytosol | 2.3.1.41, 2.3.1.179, 2.3.1.180, 2.3.1.85, 2.3.1.86 | bin13.fa_assembly.RAST.CDS.222 and bin13.fa_assembly.RAST.CDS.222_mRNA | -
rxn05337_c0: (3R)-3-Hydroxyhexanoyl-[acyl-carrier-protein]:NADP+ oxidoreductase | NADP + D-3-Hydroxyhexanoyl-[acp] <=> NADPH + 3-Oxohexanoyl-[acp] | cytosol | 2.3.1.85, 2.3.1.86, 1.1.1.100 | (bin13.fa_assembly.RAST.CDS.1941_mRNA and bin13.fa_assembly.RAST.CDS.188_mRNA and bin13.fa_assembly.RAST.CDS.1941 and bin13.fa_assembly.RAST.CDS.188) or bin13.fa_assembly.RAST.CDS.1830 | -
rxn05349_c0: acetyl-CoA:[acyl-carrier-protein] S-acetyltransferase | Acetyl-CoA + ACP <=> CoA + Acetyl-ACP | cytosol | 2.3.1.179, 2.3.1.180, 2.3.1.85, 2.3.1.86, 2.3.1.38 | bin13.fa_assembly.RAST.CDS.1212 and bin13.fa_assembly.RAST.CDS.1212_mRNA | -
rxn05347_c0: Acyl-[acyl-carrier-protein]:malonyl-[acyl-carrier-protein] C-acyltransferase (decarboxylating) | Malonyl-acyl-carrierprotein- + Acetyl-ACP => CO2 + Acetoacetyl-ACP + ACP | cytosol | 2.3.1.41, 2.3.1.179, 2.3.1.180, 2.3.1.85, 2.3.1.86 | bin13.fa_assembly.RAST.CDS.222 and bin13.fa_assembly.RAST.CDS.222_mRNA | -
rxn05339_c0: (3R)-3-Hydroxybutanoyl-[acyl-carrier protein]:NADP+ oxidoreductase | NADP + (R)-3-Hydroxybutanoyl-[acyl-carrier protein] <=> NADPH + Acetoacetyl-ACP | cytosol | 2.3.1.85, 2.3.1.86, 1.1.1.100 | (bin13.fa_assembly.RAST.CDS.1941_mRNA and bin13.fa_assembly.RAST.CDS.188_mRNA and bin13.fa_assembly.RAST.CDS.1941 and bin13.fa_assembly.RAST.CDS.188) or bin13.fa_assembly.RAST.CDS.1830 | -
rxn05350_c0: hexanoyl-[acyl-carrier protein]:malonyl-[acyl-carrier-protein] C-acyltransferase (decarboxylating) | H+ + Hexanoyl-ACP + Malonyl-acyl-carrierprotein- => CO2 + 3-oxooctanoyl-acp + ACP | cytosol | 2.3.1.41, 2.3.1.179, 2.3.1.180, 2.3.1.85, 2.3.1.86 | bin13.fa_assembly.RAST.CDS.222 and bin13.fa_assembly.RAST.CDS.222_mRNA | -
rxn05341_c0: (3R)-3-Hydroxyoctanoyl-[acyl-carrier-protein]:NADP+ oxidoreductase | NADP + (R)-3-Hydroxyoctanoyl-[acyl-carrier protein] <=> NADPH + H+ + 3-oxooctanoyl-acp | cytosol | 2.3.1.85, 2.3.1.86, 1.1.1.100 | (bin13.fa_assembly.RAST.CDS.1941_mRNA and bin13.fa_assembly.RAST.CDS.188_mRNA and bin13.fa_assembly.RAST.CDS.1941 and bin13.fa_assembly.RAST.CDS.188) or bin13.fa_assembly.RAST.CDS.1830 | -
rxn05348_c0: Decanoyl-[acyl-carrier protein]:malonyl-[acyl-carrier-protein] C-acyltransferase (decarboxylating) | Decanoyl-ACP + Malonyl-acyl-carrierprotein- => CO2 + 3-oxododecanoyl-acp + ACP | cytosol | 2.3.1.41, 2.3.1.179, 2.3.1.180, 2.3.1.85, 2.3.1.86 | bin13.fa_assembly.RAST.CDS.222 and bin13.fa_assembly.RAST.CDS.222_mRNA | -
rxn05340_c0: (3R)-3-Hydroxydodecanoyl-[acyl-carrier-protein]:NADP+ oxidoreductase | NADP + D-3-Hydroxydodecanoyl-[acp] <=> NADPH + 3-oxododecanoyl-acp | cytosol | 2.3.1.85, 2.3.1.86, 1.1.1.100 | (bin13.fa_assembly.RAST.CDS.1941_mRNA and bin13.fa_assembly.RAST.CDS.188_mRNA and bin13.fa_assembly.RAST.CDS.1941 and bin13.fa_assembly.RAST.CDS.188) or bin13.fa_assembly.RAST.CDS.1830 | -
rxn05345_c0: dodecanoyl-[acyl-carrier-protein]:malonyl-[acyl-carrier-protein] C-acyltransferase (decarboxylating) | Dodecanoyl-ACP + Malonyl-acyl-carrierprotein- => CO2 + 3-oxotetradecanoyl-acp + ACP | cytosol | 2.3.1.41, 2.3.1.179, 2.3.1.180, 2.3.1.85, 2.3.1.86 | bin13.fa_assembly.RAST.CDS.222 and bin13.fa_assembly.RAST.CDS.222_mRNA | -
rxn05342_c0: (3R)-3-Hydroxytetradecanoyl-[acyl-carrier-protein]:NADP+ oxidoreductase | NADP + HMA <=> NADPH + 3-oxotetradecanoyl-acp | cytosol | 2.3.1.85, 2.3.1.86, 1.1.1.100 | (bin13.fa_assembly.RAST.CDS.1941_mRNA and bin13.fa_assembly.RAST.CDS.188_mRNA and bin13.fa_assembly.RAST.CDS.1941 and bin13.fa_assembly.RAST.CDS.188) or bin13.fa_assembly.RAST.CDS.1830 | -
rxn05344_c0: Tetradecanoyl-[acyl-carrier protein]:malonyl-[acyl-carrier-protein] C-acyltransferase (decarboxylating) | Myristoyl-ACP + Malonyl-acyl-carrierprotein- => CO2 + 3-oxohexadecanoyl-acp + ACP | cytosol | 2.3.1.41, 2.3.1.179, 2.3.1.180, 2.3.1.85, 2.3.1.86 | bin13.fa_assembly.RAST.CDS.222 and bin13.fa_assembly.RAST.CDS.222_mRNA | -
rxn05336_c0: (3R)-3-Hydroxypalmitoyl-[acyl-carrier-protein]:NADP+ oxidoreductase | NADP + R-3-hydroxypalmitoyl-acyl-carrierprotein- <=> NADPH + 3-oxohexadecanoyl-acp | cytosol | 2.3.1.85, 2.3.1.86, 1.1.1.100 | (bin13.fa_assembly.RAST.CDS.1941_mRNA and bin13.fa_assembly.RAST.CDS.188_mRNA and bin13.fa_assembly.RAST.CDS.1941 and bin13.fa_assembly.RAST.CDS.188) or bin13.fa_assembly.RAST.CDS.1830 | -
rxn06672_c0: biotin-carboxyl-carrier-protein:carbon-dioxide ligase (ADP-forming) | ATP + H2CO3 + Holo-[carboxylase] => ADP + Phosphate + H+ + Carboxybiotin-carboxyl-carrier protein | cytosol | 6.3.4.14 | bin13.fa_assembly.RAST.CDS.216 and bin13.fa_assembly.RAST.CDS.218 and bin13.fa_assembly.RAST.CDS.216_mRNA and bin13.fa_assembly.RAST.CDS.218_mRNA | -
rxn05329_c0: (3R)-3-Hydroxybutanoyl-[acyl-carrier-protein] hydro-lyase | (R)-3-Hydroxybutanoyl-[acyl-carrier protein] <=> H2O + But-2-enoyl-[acyl-carrier protein] | cytosol | 4.2.1.58 | bin13.fa_assembly.RAST.CDS.217_mRNA and bin13.fa_assembly.RAST.CDS.217 | -
rxn05322_c0: Butyryl-[acyl-carrier protein]:malonyl-CoA C-acyltransferase(decarboxylating, oxoacyl- and enoyl-reducing) | NADH + 2 H+ + But-2-enoyl-[acyl-carrier protein] => NAD + Butyryl-ACP | cytosol | 1.3.1.9, 2.3.1.86 | bin13.fa_assembly.RAST.CDS.1828 | -
rxn05335_c0: (3R)-3-Hydroxypalmitoyl-[acyl-carrier-protein] hydro-lyase | HMA <=> H2O + (2E)-Tetradecenoyl-[acp] | cytosol | 2.3.1.85, 4.2.1.59, 2.3.1.86, 4.2.1.61 | bin13.fa_assembly.RAST.CDS.217_mRNA and bin13.fa_assembly.RAST.CDS.217 | -
rxn05323_c0: Tetradecanoyl-[acyl-carrier protein]:malonyl-CoA C-acyltransferase(decarboxylating, oxoacyl- and enoyl-reducing) | NADH + 2 H+ + (2E)-Tetradecenoyl-[acp] => NAD + Myristoyl-ACP | cytosol | 1.3.1.9, 2.3.1.86 | bin13.fa_assembly.RAST.CDS.1828 | -
rxn09450_c0: fatty-acid--CoA ligase (hexadecenoate), peroxisomal | ATP + CoA + hexadecenoate => PPi + AMP + Hexadecenoyl-CoA | cytosol | - | bin13.fa_assembly.RAST.CDS.742 and bin13.fa_assembly.RAST.CDS.742_mRNA | -
rxn05330_c0: (3R)-3-Hydroxybutanoyl-[acyl-carrier-protein] hydro-lyase | D-3-Hydroxyhexanoyl-[acp] <=> H2O + (2E)-Hexenoyl-[acp] | cytosol | 4.2.1.58, 2.3.1.85, 4.2.1.59, 2.3.1.86 | bin13.fa_assembly.RAST.CDS.217_mRNA and bin13.fa_assembly.RAST.CDS.217 | -
rxn05326_c0: Hexanoyl-[acyl-carrier protein]:malonyl-CoA C-acyltransferase(decarboxylating, oxoacyl- and enoyl-reducing) | NADH + H+ + (2E)-Hexenoyl-[acp] => NAD + Hexanoyl-ACP | cytosol | 1.3.1.9, 2.3.1.86 | bin13.fa_assembly.RAST.CDS.1828 | -
rxn00947_c0: Palmitate:CoA ligase (AMP-forming) | ATP + CoA + Palmitate => PPi + AMP + H+ + Palmitoyl-CoA | cytosol | 6.2.1.3 | bin13.fa_assembly.RAST.CDS.742 and bin13.fa_assembly.RAST.CDS.742_mRNA | -
rxn05331_c0: (3R)-3-Hydroxybutanoyl-[acyl-carrier-protein] hydro-lyase | D-3-Hydroxydodecanoyl-[acp] <=> H2O + (2E)-Dodecenoyl-[acp] | cytosol | 4.2.1.58, 4.2.1.61, 2.3.1.85, 4.2.1.59, 2.3.1.86, 4.2.1.60 | bin13.fa_assembly.RAST.CDS.217_mRNA and bin13.fa_assembly.RAST.CDS.217 | -
rxn05324_c0: Dodecanoyl-[acyl-carrier protein]:malonyl-CoA C-acyltransferase(decarboxylating, oxoacyl- and enoyl-reducing) | NADH + 2 H+ + (2E)-Dodecenoyl-[acp] => NAD + Dodecanoyl-ACP | cytosol | 1.3.1.9, 2.3.1.86 | bin13.fa_assembly.RAST.CDS.1828 | -
rxn00533_c0: Acetyl-CoA:carbon-dioxide ligase (ADP-forming) | ATP + Acetyl-CoA + H2CO3 => ADP + Phosphate + H+ + Malonyl-CoA | cytosol | 6.4.1.2 | (bin13.fa_assembly.RAST.CDS.220_mRNA and bin13.fa_assembly.RAST.CDS.220) or (bin13.fa_assembly.RAST.CDS.219_mRNA and bin13.fa_assembly.RAST.CDS.219) | -
rxn05332_c0: (3R)-3-Hydroxypalmitoyl-[acyl-carrier-protein] hydro-lyase | R-3-hydroxypalmitoyl-acyl-carrierprotein- <=> H2O + (2E)-Hexadecenoyl-[acp] | cytosol | 2.3.1.85, 2.3.1.86, 4.2.1.61 | bin13.fa_assembly.RAST.CDS.217_mRNA and bin13.fa_assembly.RAST.CDS.217 | -
rxn05328_c0: Hexadecanoyl-[acyl-carrier protein]:malonyl-CoA C-acyltransferase(decarboxylating, oxoacyl- and enoyl-reducing) | NADH + H+ + (2E)-Hexadecenoyl-[acp] => NAD + hexadecanoyl-acp | cytosol | 1.3.1.9, 2.3.1.86 | bin13.fa_assembly.RAST.CDS.1828 | -
rxn05333_c0: (3R)-3-Hydroxybutanoyl-[acyl-carrier-protein] hydro-lyase | (R)-3-Hydroxydecanoyl-[acyl-carrier protein] <=> H2O + H+ + (2E)-Decenoyl-[acp] | cytosol | 4.2.1.58, 4.2.1.61, 2.3.1.85, 4.2.1.60, 2.3.1.86 | bin13.fa_assembly.RAST.CDS.217_mRNA and bin13.fa_assembly.RAST.CDS.217 | -
rxn05327_c0: Decanoyl-[acyl-carrier protein]:malonyl-CoA C-acyltransferase(decarboxylating, oxoacyl- and enoyl-reducing) | NADH + 2 H+ + (2E)-Decenoyl-[acp] => NAD + Decanoyl-ACP | cytosol | 1.3.1.9, 2.3.1.86 | bin13.fa_assembly.RAST.CDS.1828 | -